Lactobacillus sakei strain RI-404 (Tjmoutinho/Lactobacillus): Transport
Organism: Latilactobacillus sakei
93 reactions and 67 genes.
The model file names no subsystems; reactions are grouped by the subsystem or pathway that their identifiers have in BiGG, VMH, KEGG or MetaCyc, so a group may be only a fragment of its pathway.

1. L-methionine R-oxide transport via ABC system (rxn05614_c)
   H2O [cytosol] + ATP [cytosol] + L-methionine R-oxide [extracellular] -> ADP [cytosol] + Phosphate [cytosol] + H+ [cytosol] + L-methionine R-oxide [cytosol]
   Genes: 1599__SBML_DOT(SBML_DOT__peg_._1774 and 1599__SBML_DOT(SBML_DOT__peg_._1775

2. Lead (Pb+2) ABC transporter (rxn10344_c)
   H2O [cytosol] + ATP [cytosol] + Pb [cytosol] -> ADP [cytosol] + Phosphate [cytosol] + H+ [cytosol] + Pb [extracellular]
   Genes: 1599__SBML_DOT(SBML_DOT__peg_._1034 or 1599__SBML_DOT(SBML_DOT__peg_._1128 or 1599__SBML_DOT(SBML_DOT__peg_._1464 or 1599__SBML_DOT(SBML_DOT__peg_._1671 or 1599__SBML_DOT(SBML_DOT__peg_._689

3. oligopeptide-transporting ATPase (rxn05542_c), EC 3.6.3.23, 3.A.1.5.-
   H2O [cytosol] + ATP [cytosol] + L-alanylglycine [extracellular] -> ADP [cytosol] + Phosphate [cytosol] + H+ [cytosol] + L-alanylglycine [cytosol]
   Genes: 1599__SBML_DOT(SBML_DOT__peg_._292 or 1599__SBML_DOT(SBML_DOT__peg_._290 or 1599__SBML_DOT(SBML_DOT__peg_._291 or (1599__SBML_DOT(SBML_DOT__peg_._288 or 1599__SBML_DOT(SBML_DOT__peg_._79)

4. Dipeptide transport via ABC system (ala-thr) (rxn05545_c), EC 3.A.1.5.-
   H2O [cytosol] + ATP [cytosol] + ala-L-Thr-L [extracellular] -> ADP [cytosol] + Phosphate [cytosol] + H+ [cytosol] + ala-L-Thr-L [cytosol]
   Genes: 1599__SBML_DOT(SBML_DOT__peg_._292 or 1599__SBML_DOT(SBML_DOT__peg_._290 or 1599__SBML_DOT(SBML_DOT__peg_._291 or (1599__SBML_DOT(SBML_DOT__peg_._288 or 1599__SBML_DOT(SBML_DOT__peg_._79)

5. Dipeptide transport via ABC system (ala-glu) (rxn05541_c), EC 3.A.1.5.-
   H2O [cytosol] + ATP [cytosol] + ala-L-glu-L [extracellular] -> ADP [cytosol] + Phosphate [cytosol] + H+ [cytosol] + ala-L-glu-L [cytosol]
   Genes: 1599__SBML_DOT(SBML_DOT__peg_._292 or 1599__SBML_DOT(SBML_DOT__peg_._290 or 1599__SBML_DOT(SBML_DOT__peg_._291 or (1599__SBML_DOT(SBML_DOT__peg_._288 or 1599__SBML_DOT(SBML_DOT__peg_._79)

6. salicin transport via PEP:Pyr PTS (rxn05647_c)
   Phosphoenolpyruvate [cytosol] + Salicin [extracellular] <-> Pyruvate [cytosol] + Salicin-6P [cytosol]
   Genes: (1599__SBML_DOT(SBML_DOT__peg_._1932 or 1599__SBML_DOT(SBML_DOT__peg_._925) and (1599__SBML_DOT(SBML_DOT__peg_._1932 or 1599__SBML_DOT(SBML_DOT__peg_._925) and 1599__SBML_DOT(SBML_DOT__peg_._1932 and 1599__SBML_DOT(SBML_DOT__peg_._687

7. D-glucosamine transport via PEP:Pyr PTS (rxn05569_c)
   Phosphoenolpyruvate [cytosol] + GLUM [extracellular] <-> Pyruvate [cytosol] + D-Glucosamine phosphate [cytosol]
   Genes: 1599__SBML_DOT(SBML_DOT__peg_._687

8. D-fructose transport via PEP:Pyr PTS (rxn05560_c)
   Phosphoenolpyruvate [cytosol] + D-Fructose [extracellular] <-> Pyruvate [cytosol] + D-fructose-1-phosphate [cytosol]
   Genes: 1599__SBML_DOT(SBML_DOT__peg_._1845 and 1599__SBML_DOT(SBML_DOT__peg_._1845 and 1599__SBML_DOT(SBML_DOT__peg_._1845 and 1599__SBML_DOT(SBML_DOT__peg_._687

9. mannitol transport via PEP:Pyr PTS (rxn05617_c)
   Phosphoenolpyruvate [cytosol] + D-Mannitol [extracellular] <-> Pyruvate [cytosol] + D-mannitol-1-phosphate [cytosol]
   Genes: 1599__SBML_DOT(SBML_DOT__peg_._687

10. maltose transport via PEP:Pyr PTS (rxn05607_c)
   Phosphoenolpyruvate [cytosol] + Maltose [extracellular] <-> Pyruvate [cytosol] + maltose-6-phosphate [cytosol]
   Genes: 1599__SBML_DOT(SBML_DOT__peg_._687

11. sucrose transport via PEP:Pyr PTS (rxn05655_c)
   Phosphoenolpyruvate [cytosol] + Sucrose [extracellular] <-> Pyruvate [cytosol] + 6-Phosphosucrose [cytosol]
   Genes: 1599__SBML_DOT(SBML_DOT__peg_._1133 and 1599__SBML_DOT(SBML_DOT__peg_._1133 and 1599__SBML_DOT(SBML_DOT__peg_._687

12. Galactitol transport via PEP:Pyr PTS (rxn05567_c)
   Phosphoenolpyruvate [cytosol] + Dulcose [extracellular] <-> Pyruvate [cytosol] + Galactitol 1-phosphate [cytosol]
   Genes: 1599__SBML_DOT(SBML_DOT__peg_._687

13. N-Acetyl-D-glucosamine transport via PEP:Pyr PTS (rxn05485_c)
   Phosphoenolpyruvate [cytosol] + N-Acetyl-D-glucosamine [extracellular] <-> Pyruvate [cytosol] + N-Acetyl-D-glucosamine 6-phosphate [cytosol]
   Genes: 1599__SBML_DOT(SBML_DOT__peg_._494 and 1599__SBML_DOT(SBML_DOT__peg_._494 and 1599__SBML_DOT(SBML_DOT__peg_._687

14. arbutin transport via PEP:Pyr PTS (rxn05501_c)
   Phosphoenolpyruvate [cytosol] + Ursin [extracellular] <-> Pyruvate [cytosol] + Arbutin-6P [cytosol]
   Genes: (1599__SBML_DOT(SBML_DOT__peg_._1932 or 1599__SBML_DOT(SBML_DOT__peg_._925) and (1599__SBML_DOT(SBML_DOT__peg_._1932 or 1599__SBML_DOT(SBML_DOT__peg_._925) and 1599__SBML_DOT(SBML_DOT__peg_._1932 and 1599__SBML_DOT(SBML_DOT__peg_._687

15. D-sorbitol transport via PEP:Pyr PTS (rxn10184_c)
   Phosphoenolpyruvate [cytosol] + Sorbitol [extracellular] <-> Pyruvate [cytosol] + Sorbitol 6-phosphate [cytosol]
   Genes: 1599__SBML_DOT(SBML_DOT__peg_._687

16. D-mannose transport via PEP:Pyr PTS (rxn05610_c)
   Phosphoenolpyruvate [cytosol] + D-Mannose [extracellular] <-> Pyruvate [cytosol] + D-mannose-6-phosphate [cytosol]
   Genes: 1599__SBML_DOT(SBML_DOT__peg_._435 or (1599__SBML_DOT(SBML_DOT__peg_._433 and 1599__SBML_DOT(SBML_DOT__peg_._433 and 1599__SBML_DOT(SBML_DOT__peg_._434 and 1599__SBML_DOT(SBML_DOT__peg_._687)

17. D-glucose transport via PEP:Pyr PTS (rxn05226_c)
   D-Glucose [extracellular] + Phosphoenolpyruvate [cytosol] <-> Pyruvate [cytosol] + D-glucose-6-phosphate [cytosol]
   Genes: 1599__SBML_DOT(SBML_DOT__peg_._687

18. trehalose transport via PEP:Pyr PTS (rxn02005_c)
   Phosphoenolpyruvate [cytosol] + TRHL [extracellular] <-> Pyruvate [cytosol] + Trehalose 6-phosphate [cytosol]
   Genes: 1599__SBML_DOT(SBML_DOT__peg_._687 and 1599__SBML_DOT(SBML_DOT__peg_._723 and 1599__SBML_DOT(SBML_DOT__peg_._723

19. cellobiose transport via PEP:Pyr PTS (rxn05518_c)
   Phosphoenolpyruvate [cytosol] + CELB [extracellular] <-> Pyruvate [cytosol] + cellobiose 6-phoshate [cytosol]
   Genes: ((1599__SBML_DOT(SBML_DOT__peg_._1395 or 1599__SBML_DOT(SBML_DOT__peg_._692 or 1599__SBML_DOT(SBML_DOT__peg_._933) and 1599__SBML_DOT(SBML_DOT__peg_._610) or 1599__SBML_DOT(SBML_DOT__peg_._819

20. Cadmium-translocating P-type ATPase (rxn05516_c), EC 3.6.3.3, 3.6.3.46, 3.A.3.-.-
   H2O [cytosol] + ATP [cytosol] + Cd2+ [cytosol] -> ADP [cytosol] + Phosphate [cytosol] + H+ [cytosol] + Cd2+ [extracellular]
   Genes: 1599__SBML_DOT(SBML_DOT__peg_._1034 or 1599__SBML_DOT(SBML_DOT__peg_._1128 or 1599__SBML_DOT(SBML_DOT__peg_._1464 or 1599__SBML_DOT(SBML_DOT__peg_._1671 or 1599__SBML_DOT(SBML_DOT__peg_._689

21. H2Ot5 (rxn05319_c)
   H2O [cytosol] -> H2O [extracellular]

22. Na+/glutamate symport (rxn05298_c)
   L-Glutamate [extracellular] + Na+ [extracellular] <-> L-Glutamate [cytosol] + Na+ [cytosol]
   Genes: 1599__SBML_DOT(SBML_DOT__peg_._432

23. oligopeptide-transporting ATPase (rxn05539_c), EC 3.6.3.23, 3.A.1.5.-
   H2O [cytosol] + ATP [cytosol] + Cys-Gly [extracellular] -> ADP [cytosol] + Phosphate [cytosol] + H+ [cytosol] + Cys-Gly [cytosol]
   Genes: 1599__SBML_DOT(SBML_DOT__peg_._292 or 1599__SBML_DOT(SBML_DOT__peg_._290 or 1599__SBML_DOT(SBML_DOT__peg_._291 or (1599__SBML_DOT(SBML_DOT__peg_._288 or 1599__SBML_DOT(SBML_DOT__peg_._79)

24. D-gluconate transport via proton symport, reversible (rxn05571_c)
   H+ [extracellular] + GLCN [extracellular] <-> H+ [cytosol] + GLCN [cytosol]
   Genes: 1599__SBML_DOT(SBML_DOT__peg_._1095

25. arginine/ornithine antiporter (rxn10131_c)
   L-Arginine [extracellular] + Ornithine [cytosol] <-> L-Arginine [cytosol] + Ornithine [extracellular]
   Genes: 1599__SBML_DOT(SBML_DOT__peg_._468 or 1599__SBML_DOT(SBML_DOT__peg_._841 or 1599__SBML_DOT(SBML_DOT__peg_._843

26. oligopeptide-transporting ATPase (rxn05535_c), EC 3.6.3.23, 3.A.1.5.-
   H2O [cytosol] + ATP [cytosol] + Gly-Met [extracellular] -> ADP [cytosol] + Phosphate [cytosol] + H+ [cytosol] + Gly-Met [cytosol]
   Genes: 1599__SBML_DOT(SBML_DOT__peg_._292 or 1599__SBML_DOT(SBML_DOT__peg_._290 or 1599__SBML_DOT(SBML_DOT__peg_._291 or (1599__SBML_DOT(SBML_DOT__peg_._288 or 1599__SBML_DOT(SBML_DOT__peg_._79)

27. phosphate-transporting ATPase (rxn05145_c), EC 3.6.3.27, 3.A.1.7.-, 7.3.2.1
   H2O [cytosol] + ATP [cytosol] + Phosphate [extracellular] <-> ADP [cytosol] + 2 Phosphate [cytosol] + H+ [cytosol]
   Genes: (1599__SBML_DOT(SBML_DOT__peg_._1000 or 1599__SBML_DOT(SBML_DOT__peg_._30) and (1599__SBML_DOT(SBML_DOT__peg_._33 or 1599__SBML_DOT(SBML_DOT__peg_._34) and 1599__SBML_DOT(SBML_DOT__peg_._31 and 1599__SBML_DOT(SBML_DOT__peg_._32

28. nonpolar-amino-acid-transporting ATPase (rxn05219_c), EC 3.6.3.22
   H2O [cytosol] + ATP [cytosol] + L-Methionine [extracellular] -> ADP [cytosol] + Phosphate [cytosol] + L-Methionine [cytosol] + H+ [cytosol]
   Genes: 1599__SBML_DOT(SBML_DOT__peg_._1774 and 1599__SBML_DOT(SBML_DOT__peg_._1775

29. Choline ABC transport (rxn05184_c)
   H2O [cytosol] + ATP [cytosol] + Choline sulfate [extracellular] -> ADP [cytosol] + Phosphate [cytosol] + H+ [cytosol] + Choline sulfate [cytosol]
   Genes: 1599__SBML_DOT(SBML_DOT__peg_._204

30. zinc transport via ABC system (rxn05150_c), EC 3.A.1.15.-, 7.2.2.s
   H2O [cytosol] + ATP [cytosol] + Zn2+ [extracellular] -> ADP [cytosol] + Phosphate [cytosol] + Zn2+ [cytosol] + H+ [cytosol]
   Genes: 1599__SBML_DOT(SBML_DOT__peg_._1111

31. choline transport via ABC system (rxn05159_c)
   H2O [cytosol] + ATP [cytosol] + Choline [extracellular] -> ADP [cytosol] + Phosphate [cytosol] + H+ [cytosol] + Choline [cytosol]
   Genes: 1599__SBML_DOT(SBML_DOT__peg_._204

32. oligopeptide-transporting ATPase (rxn05533_c), EC 3.6.3.23, 3.A.1.5.-
   H2O [cytosol] + ATP [cytosol] + ala-L-asp-L [extracellular] -> ADP [cytosol] + Phosphate [cytosol] + H+ [cytosol] + ala-L-asp-L [cytosol]
   Genes: 1599__SBML_DOT(SBML_DOT__peg_._292 or 1599__SBML_DOT(SBML_DOT__peg_._290 or 1599__SBML_DOT(SBML_DOT__peg_._291 or (1599__SBML_DOT(SBML_DOT__peg_._288 or 1599__SBML_DOT(SBML_DOT__peg_._79)

33. Gly-Phe ABC transporters (rxn12850_c), EC 3.A.1.5.-
   H2O [cytosol] + ATP [cytosol] + Gly-Phe [extracellular] -> ADP [cytosol] + Phosphate [cytosol] + H+ [cytosol] + Gly-Phe [cytosol]
   Genes: 1599__SBML_DOT(SBML_DOT__peg_._292 or 1599__SBML_DOT(SBML_DOT__peg_._290 or 1599__SBML_DOT(SBML_DOT__peg_._291 or (1599__SBML_DOT(SBML_DOT__peg_._288 or 1599__SBML_DOT(SBML_DOT__peg_._79)

34. SERt2 (rxn05307_c), EC 2.A.42.-.-
   L-Serine [extracellular] + H+ [extracellular] <-> L-Serine [cytosol] + H+ [cytosol]
   Genes: 1599__SBML_DOT(SBML_DOT__peg_._900

35. D-methionine transport via ABC system (rxn05183_c), EC 7.4.2.j
   H2O [cytosol] + ATP [cytosol] + D-Methionine [extracellular] -> ADP [cytosol] + Phosphate [cytosol] + H+ [cytosol] + D-Methionine [cytosol]
   Genes: 1599__SBML_DOT(SBML_DOT__peg_._1774 and 1599__SBML_DOT(SBML_DOT__peg_._1775

36. Butyro-betaine ABC transport (rxn05193_c)
   H2O [cytosol] + ATP [cytosol] + Butyro-betaine [extracellular] -> ADP [cytosol] + Phosphate [cytosol] + H+ [cytosol] + Butyro-betaine [cytosol]
   Genes: (1599__SBML_DOT(SBML_DOT__peg_._1400 or 1599__SBML_DOT(SBML_DOT__peg_._1633) and (1599__SBML_DOT(SBML_DOT__peg_._1401 or 1599__SBML_DOT(SBML_DOT__peg_._1633) and 1599__SBML_DOT(SBML_DOT__peg_._1402

37. Gly-Cys ABC transporters (rxn12848_c), EC 3.A.1.5.-
   H2O [cytosol] + ATP [cytosol] + Gly-Cys [extracellular] -> ADP [cytosol] + Phosphate [cytosol] + H+ [cytosol] + Gly-Cys [cytosol]
   Genes: 1599__SBML_DOT(SBML_DOT__peg_._292 or 1599__SBML_DOT(SBML_DOT__peg_._290 or 1599__SBML_DOT(SBML_DOT__peg_._291 or (1599__SBML_DOT(SBML_DOT__peg_._288 or 1599__SBML_DOT(SBML_DOT__peg_._79)

38. Xanthine ion-coupled transport (rxn05202_c), EC 2.A.40.-.-
   H+ [extracellular] + XAN [extracellular] <-> H+ [cytosol] + XAN [cytosol]
   Genes: 1599__SBML_DOT(SBML_DOT__peg_._540

39. oligopeptide-transporting ATPase (rxn05547_c), EC 3.6.3.23, 3.A.1.5.-
   H2O [cytosol] + ATP [cytosol] + Gly-Gln [extracellular] -> ADP [cytosol] + Phosphate [cytosol] + H+ [cytosol] + Gly-Gln [cytosol]
   Genes: 1599__SBML_DOT(SBML_DOT__peg_._292 or 1599__SBML_DOT(SBML_DOT__peg_._290 or 1599__SBML_DOT(SBML_DOT__peg_._291 or (1599__SBML_DOT(SBML_DOT__peg_._288 or 1599__SBML_DOT(SBML_DOT__peg_._79)

40. allantoin transport in via proton symport (rxn05682_c)
   H+ [extracellular] + Allantoin [extracellular] <-> H+ [cytosol] + Allantoin [cytosol]
   Genes: 1599__SBML_DOT(SBML_DOT__peg_._733

41. cytosine transport in via proton symport (rxn05527_c)
   H+ [extracellular] + Cytosine [extracellular] <-> H+ [cytosol] + Cytosine [cytosol]
   Genes: 1599__SBML_DOT(SBML_DOT__peg_._733

42. Thiamine transporter (rxn09657_c)
   H+ [extracellular] + Thiamin [extracellular] <-> H+ [cytosol] + Thiamin [cytosol]
   Genes: 1599__SBML_DOT(SBML_DOT__peg_._733

43. L-lysine reversible transport via proton symport (rxn09674_c)
   L-Lysine [extracellular] + H+ [extracellular] <-> L-Lysine [cytosol] + H+ [cytosol]
   Genes: 1599__SBML_DOT(SBML_DOT__peg_._1161

44. Glycine betaine transport via ABC system (rxn05181_c), EC 3.A.1.12.-
   H2O [cytosol] + ATP [cytosol] + BET [extracellular] -> ADP [cytosol] + Phosphate [cytosol] + H+ [cytosol] + BET [cytosol]
   Genes: ((1599__SBML_DOT(SBML_DOT__peg_._1400 or 1599__SBML_DOT(SBML_DOT__peg_._1633) and (1599__SBML_DOT(SBML_DOT__peg_._1401 or 1599__SBML_DOT(SBML_DOT__peg_._1633) and 1599__SBML_DOT(SBML_DOT__peg_._1402) or 1599__SBML_DOT(SBML_DOT__peg_._1402

45. Gly-Try ABC transporters (rxn12851_c), EC 3.A.1.5.-
   H2O [cytosol] + ATP [cytosol] + Gly-Tyr [extracellular] -> ADP [cytosol] + Phosphate [cytosol] + H+ [cytosol] + Gly-Tyr [cytosol]
   Genes: 1599__SBML_DOT(SBML_DOT__peg_._292 or 1599__SBML_DOT(SBML_DOT__peg_._290 or 1599__SBML_DOT(SBML_DOT__peg_._291 or (1599__SBML_DOT(SBML_DOT__peg_._288 or 1599__SBML_DOT(SBML_DOT__peg_._79)

46. ATP phosphohydrolase (ferric-ion-transporting) (rxn05195_c), EC 3.6.3.30, 7.2.2.e
   H2O [cytosol] + ATP [cytosol] + fe3 [extracellular] -> ADP [cytosol] + Phosphate [cytosol] + H+ [cytosol] + fe3 [cytosol]

47. Proton sodium antiport (rxn05209_c)
   H+ [cytosol] + Na+ [extracellular] <-> H+ [extracellular] + Na+ [cytosol]
   Genes: 1599__SBML_DOT(SBML_DOT__peg_._1410 or 1599__SBML_DOT(SBML_DOT__peg_._1557 or 1599__SBML_DOT(SBML_DOT__peg_._1557

48. manganese transport in via proton symport (rxn05618_c), EC 2.A.55.-.-
   Mn2+ [extracellular] + H+ [extracellular] -> Mn2+ [cytosol] + H+ [cytosol]
   Genes: 1599__SBML_DOT(SBML_DOT__peg_._1405 or 1599__SBML_DOT(SBML_DOT__peg_._1406 or 1599__SBML_DOT(SBML_DOT__peg_._1911

49. cobalt transport in/out via permease (no H+) (rxn10474_c)
   Co2+ [cytosol] <-> Co2+ [extracellular]
   Genes: 1599__SBML_DOT(SBML_DOT__peg_._516 or 1599__SBML_DOT(SBML_DOT__peg_._6

50. arsenobetaine transport in via ABC system (rxn05504_c)
   H2O [cytosol] + ATP [cytosol] + ARSENOBETAINE [extracellular] -> ADP [cytosol] + Phosphate [cytosol] + H+ [cytosol] + ARSENOBETAINE [cytosol]
   Genes: (1599__SBML_DOT(SBML_DOT__peg_._1400 or 1599__SBML_DOT(SBML_DOT__peg_._1633) and (1599__SBML_DOT(SBML_DOT__peg_._1401 or 1599__SBML_DOT(SBML_DOT__peg_._1633) and 1599__SBML_DOT(SBML_DOT__peg_._1402

51. L-methionine S-oxide transport via ABC system (rxn05613_c)
   H2O [cytosol] + ATP [cytosol] + L-Methionine S-oxide [extracellular] -> ADP [cytosol] + Phosphate [cytosol] + H+ [cytosol] + L-Methionine S-oxide [cytosol]
   Genes: 1599__SBML_DOT(SBML_DOT__peg_._1774 and 1599__SBML_DOT(SBML_DOT__peg_._1775

52. Mercury (Hg+2) ABC transporter (rxn10343_c)
   H2O [cytosol] + ATP [cytosol] + Hg2+ [cytosol] -> ADP [cytosol] + Phosphate [cytosol] + H+ [cytosol] + Hg2+ [extracellular]
   Genes: 1599__SBML_DOT(SBML_DOT__peg_._1034 or 1599__SBML_DOT(SBML_DOT__peg_._1128 or 1599__SBML_DOT(SBML_DOT__peg_._1464 or 1599__SBML_DOT(SBML_DOT__peg_._1671 or 1599__SBML_DOT(SBML_DOT__peg_._689

53. oligopeptide-transporting ATPase (rxn05544_c), EC 3.6.3.23, 3.A.1.5.-
   H2O [cytosol] + ATP [cytosol] + Ala-Leu [extracellular] -> ADP [cytosol] + Phosphate [cytosol] + H+ [cytosol] + Ala-Leu [cytosol]
   Genes: 1599__SBML_DOT(SBML_DOT__peg_._292 or 1599__SBML_DOT(SBML_DOT__peg_._290 or 1599__SBML_DOT(SBML_DOT__peg_._291 or (1599__SBML_DOT(SBML_DOT__peg_._288 or 1599__SBML_DOT(SBML_DOT__peg_._79)

54. oligopeptide-transporting ATPase (rxn05537_c), EC 3.6.3.23
   H2O [cytosol] + ATP [cytosol] + gly-asp-L [extracellular] -> ADP [cytosol] + Phosphate [cytosol] + H+ [cytosol] + gly-asp-L [cytosol]
   Genes: 1599__SBML_DOT(SBML_DOT__peg_._292 or 1599__SBML_DOT(SBML_DOT__peg_._290 or 1599__SBML_DOT(SBML_DOT__peg_._291 or (1599__SBML_DOT(SBML_DOT__peg_._288 or 1599__SBML_DOT(SBML_DOT__peg_._79)

55. monosaccharide-transporting ATPase (rxn05160_c), EC 3.6.3.17
   H2O [cytosol] + ATP [cytosol] + D-Ribose [extracellular] -> ADP [cytosol] + Phosphate [cytosol] + H+ [cytosol] + D-Ribose [cytosol]
   Genes: 1599__SBML_DOT(SBML_DOT__peg_._953

56. Hypoxanthine ion-coupled transport (rxn05201_c)
   H+ [extracellular] + HYXN [extracellular] <-> H+ [cytosol] + HYXN [cytosol]
   Genes: 1599__SBML_DOT(SBML_DOT__peg_._1374 or 1599__SBML_DOT(SBML_DOT__peg_._475 or 1599__SBML_DOT(SBML_DOT__peg_._489

57. Crotono-betaine ABC transport (rxn05192_c)
   H2O [cytosol] + ATP [cytosol] + crotonobetaine [extracellular] -> ADP [cytosol] + Phosphate [cytosol] + H+ [cytosol] + crotonobetaine [cytosol]
   Genes: (1599__SBML_DOT(SBML_DOT__peg_._1400 or 1599__SBML_DOT(SBML_DOT__peg_._1633) and (1599__SBML_DOT(SBML_DOT__peg_._1401 or 1599__SBML_DOT(SBML_DOT__peg_._1633) and 1599__SBML_DOT(SBML_DOT__peg_._1402

58. Dipeptide transport via ABC system (gly-pro-L) (rxn05538_c), EC 3.A.1.5.-
   H2O [cytosol] + ATP [cytosol] + gly-pro-L [extracellular] -> ADP [cytosol] + Phosphate [cytosol] + H+ [cytosol] + gly-pro-L [cytosol]
   Genes: 1599__SBML_DOT(SBML_DOT__peg_._292 or 1599__SBML_DOT(SBML_DOT__peg_._290 or 1599__SBML_DOT(SBML_DOT__peg_._291 or (1599__SBML_DOT(SBML_DOT__peg_._288 or 1599__SBML_DOT(SBML_DOT__peg_._79)

59. Gly-Leu ABC transporters (rxn12849_c), EC 3.A.1.5.-
   H2O [cytosol] + ATP [cytosol] + Gly-Leu [extracellular] -> ADP [cytosol] + Phosphate [cytosol] + H+ [cytosol] + Gly-Leu [cytosol]
   Genes: 1599__SBML_DOT(SBML_DOT__peg_._292 or 1599__SBML_DOT(SBML_DOT__peg_._290 or 1599__SBML_DOT(SBML_DOT__peg_._291 or (1599__SBML_DOT(SBML_DOT__peg_._288 or 1599__SBML_DOT(SBML_DOT__peg_._79)

60. Biotin ABC transporter (rxn05223_c)
   H2O [cytosol] + ATP [cytosol] + BIOT [extracellular] -> ADP [cytosol] + Phosphate [cytosol] + H+ [cytosol] + BIOT [cytosol]
   Genes: 1599__SBML_DOT(SBML_DOT__peg_._411

61. ABC-type manganese permease complex (rxn05149_c), EC 3.6.3.35, 3.A.1.15.-, 7.2.2.c
   H2O [cytosol] + ATP [cytosol] + Mn2+ [extracellular] -> ADP [cytosol] + Phosphate [cytosol] + Mn2+ [cytosol] + H+ [cytosol]
   Genes: 1599__SBML_DOT(SBML_DOT__peg_._927 and 1599__SBML_DOT(SBML_DOT__peg_._928 and 1599__SBML_DOT(SBML_DOT__peg_._929

62. O2 transport via diffusion (rxn05468_c)
   O2 [extracellular] <-> O2 [cytosol]

63. Dipeptide transport via ABC system (gly-glu) (rxn05534_c)
   H2O [cytosol] + ATP [cytosol] + gly-glu-L [extracellular] -> ADP [cytosol] + Phosphate [cytosol] + H+ [cytosol] + gly-glu-L [cytosol]
   Genes: 1599__SBML_DOT(SBML_DOT__peg_._292 or 1599__SBML_DOT(SBML_DOT__peg_._290 or 1599__SBML_DOT(SBML_DOT__peg_._291 or (1599__SBML_DOT(SBML_DOT__peg_._288 or 1599__SBML_DOT(SBML_DOT__peg_._79)

64. oligopeptide-transporting ATPase (rxn05540_c), EC 3.6.3.23, 3.A.1.5.-
   H2O [cytosol] + ATP [cytosol] + Ala-Gln [extracellular] -> ADP [cytosol] + Phosphate [cytosol] + H+ [cytosol] + Ala-Gln [cytosol]
   Genes: 1599__SBML_DOT(SBML_DOT__peg_._292 or 1599__SBML_DOT(SBML_DOT__peg_._290 or 1599__SBML_DOT(SBML_DOT__peg_._291 or (1599__SBML_DOT(SBML_DOT__peg_._288 or 1599__SBML_DOT(SBML_DOT__peg_._79)

65. Uracil permease (rxn05197_c), EC 2.A.40.-.-
   H+ [extracellular] + Uracil [extracellular] <-> H+ [cytosol] + Uracil [cytosol]
   Genes: 1599__SBML_DOT(SBML_DOT__peg_._733 or 1599__SBML_DOT(SBML_DOT__peg_._1689

66. Dipeptide transport via ABC system (met-ala) (rxn05536_c), EC 3.A.1.5.-
   H2O [cytosol] + ATP [cytosol] + met-L-ala-L [extracellular] -> ADP [cytosol] + Phosphate [cytosol] + H+ [cytosol] + met-L-ala-L [cytosol]
   Genes: 1599__SBML_DOT(SBML_DOT__peg_._292 or 1599__SBML_DOT(SBML_DOT__peg_._290 or 1599__SBML_DOT(SBML_DOT__peg_._291 or (1599__SBML_DOT(SBML_DOT__peg_._288 or 1599__SBML_DOT(SBML_DOT__peg_._79)

67. Dipeptide transport via ABC system (gly-asn) (rxn05546_c), EC 3.A.1.5.-
   H2O [cytosol] + ATP [cytosol] + gly-asn-L [extracellular] -> ADP [cytosol] + Phosphate [cytosol] + H+ [cytosol] + gly-asn-L [cytosol]
   Genes: 1599__SBML_DOT(SBML_DOT__peg_._292 or 1599__SBML_DOT(SBML_DOT__peg_._290 or 1599__SBML_DOT(SBML_DOT__peg_._291 or (1599__SBML_DOT(SBML_DOT__peg_._288 or 1599__SBML_DOT(SBML_DOT__peg_._79)

68. Potassium uptake (rxn05206_c), EC 1.A.1.-.-
   K+ [extracellular] <-> K+ [cytosol]
   Genes: 1599__SBML_DOT(SBML_DOT__peg_._1022

69. Lactose transport via proton symport (rxn10169_c)
   H+ [extracellular] + LACT [extracellular] <-> H+ [cytosol] + LACT [cytosol]
   Genes: 1599__SBML_DOT(SBML_DOT__peg_._1625

70. oligopeptide-transporting ATPase (rxn05543_c), EC 3.6.3.23, 3.A.1.5.-
   H2O [cytosol] + ATP [cytosol] + Ala-His [extracellular] -> ADP [cytosol] + Phosphate [cytosol] + H+ [cytosol] + Ala-His [cytosol]
   Genes: 1599__SBML_DOT(SBML_DOT__peg_._292 or 1599__SBML_DOT(SBML_DOT__peg_._290 or 1599__SBML_DOT(SBML_DOT__peg_._291 or (1599__SBML_DOT(SBML_DOT__peg_._288 or 1599__SBML_DOT(SBML_DOT__peg_._79)

71. CO2 transporter via diffusion (rxn05467_c)
   CO2 [extracellular] <-> CO2 [cytosol]

72. NADH dehydrogenase (demethylmenaquinone-8 & 2.8 protons) (rxn10124_c), EC 1.6.5.3
   NAD [cytosol] + 2.8 H+ [extracellular] + 2-Demethylmenaquinol 8 [cytosol] -> NADH [cytosol] + 3.8 H+ [cytosol] + 2-Demethylmenaquinone 8 [cytosol]

73. Octadecanoate transport via proton symport (rxn10161_c)
   H+ [extracellular] + ocdca [extracellular] -> H+ [cytosol] + ocdca [cytosol]

74. folate transport via proton simport (rxn05255_c)
   H+ [extracellular] + Folate [extracellular] -> H+ [cytosol] + Folate [cytosol]

75. M-diaminopimelic acid ABC transport (rxn10145_c), EC 7.4.2.-
   H2O [cytosol] + ATP [cytosol] + meso-2,6-Diaminopimelate [extracellular] -> ADP [cytosol] + Phosphate [cytosol] + H+ [cytosol] + meso-2,6-Diaminopimelate [cytosol]

76. Transport of putrescine, extracellular (rxn05687_c)
   H+ [extracellular] + Putrescine [extracellular] -> H+ [cytosol] + Putrescine [cytosol]

77. ATP phosphohydrolase (polar-amino-acid-importing) (rxn05154_c), EC 3.6.3.21, 3.A.1.3.-
   H2O [cytosol] + ATP [cytosol] + L-Arginine [extracellular] -> ADP [cytosol] + Phosphate [cytosol] + L-Arginine [cytosol] + H+ [cytosol]

78. CoA transporter (rxn10832_c)
   CoA [extracellular] -> CoA [cytosol]

79. calcium transport in/out via proton antiporter (rxn05514_c), EC 2.A.19.-.-
   Ca2+ [extracellular] + H+ [cytosol] -> Ca2+ [cytosol] + H+ [extracellular]

80. Branched chain amino acid:H+ symporter (Isoleucine) (rxn05244_c)
   H+ [extracellular] + L-Isoleucine [extracellular] -> H+ [cytosol] + L-Isoleucine [cytosol]

81. sulfate transport in via proton symport (rxn05651_c), EC 2.A.53.-.-
   Sulfate [extracellular] + H+ [extracellular] -> Sulfate [cytosol] + H+ [cytosol]

82. Menaquinone transport (rxn12664_c)
   Menaquinone 7 [extracellular] -> Menaquinone 7 [cytosol]

83. chlorideion transport out via diffusion (rxn10473_c)
   Cl- [extracellular] -> Cl- [cytosol]

84. Heme transport via ABC system (rxn05148_c)
   H2O [cytosol] + ATP [cytosol] + Heme [extracellular] -> ADP [cytosol] + Phosphate [cytosol] + Heme [cytosol] + H+ [cytosol]

85. NADP transporter (rxn13360_c)
   NADP [extracellular] -> NADP [cytosol]

86. L-valine transport in via proton symport (rxn05669_c)
   H+ [extracellular] + L-Valine [extracellular] -> H+ [cytosol] + L-Valine [cytosol]

87. L-tryptophan transport in via proton symport (rxn05663_c), EC 2.A.3.1.-
   L-Tryptophan [extracellular] + H+ [extracellular] -> L-Tryptophan [cytosol] + H+ [cytosol]

88. riboflavin transport in via proton symport (rxn05645_c)
   H+ [extracellular] + Riboflavin [extracellular] -> H+ [cytosol] + Riboflavin [cytosol]

89. spermidine transport via ABC system (rxn05175_c), EC 3.6.3.31
   H2O [cytosol] + ATP [cytosol] + Spermidine [extracellular] -> ADP [cytosol] + Phosphate [cytosol] + H+ [cytosol] + Spermidine [cytosol]

90. Copper transport via ABC system (rxn10481_c)
   H2O [cytosol] + ATP [cytosol] + Cu2+ [extracellular] -> ADP [cytosol] + Phosphate [cytosol] + Cu2+ [cytosol] + H+ [cytosol]
   Genes: 1599__SBML_DOT(SBML_DOT__peg_._1034 or 1599__SBML_DOT(SBML_DOT__peg_._1128 or 1599__SBML_DOT(SBML_DOT__peg_._1464 or 1599__SBML_DOT(SBML_DOT__peg_._1671 or 1599__SBML_DOT(SBML_DOT__peg_._689

91. Copper-transporting ATPase (rxn05528_c), EC 3.6.3.-, 3.6.3.4, 3.A.3.-.-
   H2O [cytosol] + ATP [cytosol] + Cu2+ [cytosol] -> ADP [cytosol] + Phosphate [cytosol] + Cu2+ [extracellular] + H+ [cytosol]
   Genes: 1599__SBML_DOT(SBML_DOT__peg_._1034 or 1599__SBML_DOT(SBML_DOT__peg_._1128 or 1599__SBML_DOT(SBML_DOT__peg_._1464 or 1599__SBML_DOT(SBML_DOT__peg_._1671 or 1599__SBML_DOT(SBML_DOT__peg_._689

92. Mg2+-importing ATPase (rxn10571_c), EC 3.6.3.2, 7.2.2.m
   H2O [cytosol] + ATP [cytosol] + Mg [extracellular] -> ADP [cytosol] + Phosphate [cytosol] + H+ [cytosol] + Mg [cytosol]

93. magnesium transport in/out via permease (no H+) (rxn05616_c), EC 1.A.35.-.-
   Mg [cytosol] <-> Mg [extracellular]
   Genes: 1599__SBML_DOT(SBML_DOT__peg_._516 or 1599__SBML_DOT(SBML_DOT__peg_._6

Genes: 1599__SBML_DOT, SBML_DOT__peg_._1774, SBML_DOT__peg_._1775, SBML_DOT__peg_._1034, SBML_DOT__peg_._1128, SBML_DOT__peg_._1464, SBML_DOT__peg_._1671, SBML_DOT__peg_._689, SBML_DOT__peg_._292, SBML_DOT__peg_._290, SBML_DOT__peg_._291, SBML_DOT__peg_._288, SBML_DOT__peg_._79, SBML_DOT__peg_._1932, SBML_DOT__peg_._925, SBML_DOT__peg_._687, SBML_DOT__peg_._1845, SBML_DOT__peg_._432, SBML_DOT__peg_._1095, SBML_DOT__peg_._468, SBML_DOT__peg_._841, SBML_DOT__peg_._843, SBML_DOT__peg_._1000, SBML_DOT__peg_._30, SBML_DOT__peg_._33, SBML_DOT__peg_._34, SBML_DOT__peg_._31, SBML_DOT__peg_._32, SBML_DOT__peg_._204, SBML_DOT__peg_._1111, SBML_DOT__peg_._1133, SBML_DOT__peg_._900, SBML_DOT__peg_._494, SBML_DOT__peg_._1400, SBML_DOT__peg_._1633, SBML_DOT__peg_._1401, SBML_DOT__peg_._1402, SBML_DOT__peg_._540, SBML_DOT__peg_._733, SBML_DOT__peg_._435, SBML_DOT__peg_._433, SBML_DOT__peg_._434, SBML_DOT__peg_._1161, SBML_DOT__peg_._1410, SBML_DOT__peg_._1557, SBML_DOT__peg_._1405, SBML_DOT__peg_._1406, SBML_DOT__peg_._1911, SBML_DOT__peg_._516, SBML_DOT__peg_._6, SBML_DOT__peg_._723, SBML_DOT__peg_._953, SBML_DOT__peg_._1374, SBML_DOT__peg_._475, SBML_DOT__peg_._489, SBML_DOT__peg_._411, SBML_DOT__peg_._927, SBML_DOT__peg_._928, SBML_DOT__peg_._929, SBML_DOT__peg_._1689, SBML_DOT__peg_._1022, SBML_DOT__peg_._1625, SBML_DOT__peg_._1395, SBML_DOT__peg_._692, SBML_DOT__peg_._933, SBML_DOT__peg_._610, SBML_DOT__peg_._819